A KEGG organism pathway
Organism: Faecalibacterium duncaniae JCM 31915 (Prokaryotes > Bacteria > Clostridia > Faecalibacterium) (part 1 of 4)
Genes are placed on KEGG's reference pathway by orthology. The organism may not use every step.

[Reaction sequence 1]
(1) Pyruvate <=> (S)-2-Acetolactate. (S)-2-Acetolactate + CO2 <=> 2 Pyruvate (R00226, EC 2.2.1.6). Catalysed by acetolactate synthase I/II/III large subunit: ilvB (GXM22_02630); acetolactate synthase I/III small subunit: ilvN (GXM22_02635).
(2) (S)-2-Acetolactate <=> 3-Hydroxy-3-methyl-2-oxobutanoic acid (R05071, EC 1.1.1.86). Catalysed by ketol-acid reductoisomerase: ilvC (GXM22_02640).
(3) 3-Hydroxy-3-methyl-2-oxobutanoic acid => (R)-2,3-Dihydroxy-3-methylbutanoate. (R)-2,3-Dihydroxy-3-methylbutanoate + NADP+ <=> 3-Hydroxy-3-methyl-2-oxobutanoic acid + NADPH + H+ (R04440, EC 1.1.1.86). Catalysed by ketol-acid reductoisomerase: ilvC.
  Alternative to steps 2-3: (S)-2-Acetolactate => (R)-2,3-Dihydroxy-3-methylbutanoate. (R)-2,3-Dihydroxy-3-methylbutanoate + NADP+ <=> (S)-2-Acetolactate + NADPH + H+ (R04439, EC 1.1.1.86). Catalysed by ketol-acid reductoisomerase: ilvC.
(4) (R)-2,3-Dihydroxy-3-methylbutanoate <=> 3-Methyl-2-oxobutanoic acid. (R)-2,3-Dihydroxy-3-methylbutanoate <=> 3-Methyl-2-oxobutanoic acid + H2O (R04441, EC 4.2.1.9). Catalysed by dihydroxy-acid dehydratase: ilvD (GXM22_02645).
(5) 3-Methyl-2-oxobutanoic acid <=> L-Valine. L-Valine + 2-Oxoglutarate <=> 3-Methyl-2-oxobutanoic acid + L-Glutamate (R01214, EC 2.6.1.42). Catalysed by branched-chain amino acid aminotransferase: GXM22_00285.
(6) New starting compound: 2-Oxobutanoate <=> (S)-2-Aceto-2-hydroxybutanoate. Pyruvate + 2-Oxobutanoate <=> (S)-2-Aceto-2-hydroxybutanoate + CO2 (R08648, EC 2.2.1.6). Catalysed by acetolactate synthase I/II/III large subunit: ilvB; acetolactate synthase I/III small subunit: ilvN.
(7) (S)-2-Aceto-2-hydroxybutanoate <=> (R)-3-Hydroxy-3-methyl-2-oxopentanoate (R05069, EC 1.1.1.86). Catalysed by ketol-acid reductoisomerase: ilvC.
(8) (R)-3-Hydroxy-3-methyl-2-oxopentanoate => (R)-2,3-Dihydroxy-3-methylpentanoate. (R)-2,3-Dihydroxy-3-methylpentanoate + NADP+ <=> (R)-3-Hydroxy-3-methyl-2-oxopentanoate + NADPH + H+ (R05068, EC 1.1.1.86). Catalysed by ketol-acid reductoisomerase: ilvC.
(9) (R)-2,3-Dihydroxy-3-methylpentanoate <=> (S)-3-Methyl-2-oxopentanoic acid. (R)-2,3-Dihydroxy-3-methylpentanoate <=> (S)-3-Methyl-2-oxopentanoic acid + H2O (R05070, EC 4.2.1.9). Catalysed by dihydroxy-acid dehydratase: ilvD.
(10) (S)-3-Methyl-2-oxopentanoic acid <=> L-Isoleucine. L-Isoleucine + 2-Oxoglutarate <=> (S)-3-Methyl-2-oxopentanoic acid + L-Glutamate (R02199, EC 2.6.1.42). Catalysed by branched-chain amino acid aminotransferase: GXM22_00285.

[Reaction sequence 2]
(1) 5-Phospho-alpha-D-ribose 1-diphosphate <=> 1-(5-Phospho-D-ribosyl)-ATP. 1-(5-Phospho-D-ribosyl)-ATP + Diphosphate <=> ATP + 5-Phospho-alpha-D-ribose 1-diphosphate (R01071, EC 2.4.2.17). Catalysed by ATP phosphoribosyltransferase: GXM22_02170.
(2) 1-(5-Phospho-D-ribosyl)-ATP <=> Phosphoribosyl-AMP. 1-(5-Phospho-D-ribosyl)-ATP + H2O <=> Phosphoribosyl-AMP + Diphosphate (R04035, EC 3.6.1.31). Catalysed by phosphoribosyl-AMP cyclohydrolase / phosphoribosyl-ATP pyrophosphohydrolase: GXM22_02205.
(3) Phosphoribosyl-AMP <=> 5-(5-Phospho-D-ribosylaminoformimino)-1-(5-phosphoribosyl)-imidazole-4-carboxamide. Phosphoribosyl-AMP + H2O <=> 5-(5-Phospho-D-ribosylaminoformimino)-1-(5-phosphoribosyl)-imidazole-4-carboxamide (R04037, EC 3.5.4.19). Catalysed by phosphoribosyl-AMP cyclohydrolase / phosphoribosyl-ATP pyrophosphohydrolase: GXM22_02205.
(4) 5-(5-Phospho-D-ribosylaminoformimino)-1-(5-phosphoribosyl)-imidazole-4-carboxamide <=> N-(5'-Phospho-D-1'-ribulosylformimino)-5-amino-1-(5''-phospho-D-ribosyl)-4-imidazolecarboxamide (R04640, EC 5.3.1.16). Catalysed by phosphoribosylformimino-5-aminoimidazole carboxamide ribotide isomerase: hisA (GXM22_02195).
(5) N-(5'-Phospho-D-1'-ribulosylformimino)-5-amino-1-(5''-phospho-D-ribosyl)-4-imidazolecarboxamide <=> D-erythro-1-(Imidazol-4-yl)glycerol 3-phosphate. N-(5'-Phospho-D-1'-ribulosylformimino)-5-amino-1-(5''-phospho-D-ribosyl)-4-imidazolecarboxamide + L-Glutamine <=> D-erythro-1-(Imidazol-4-yl)glycerol 3-phosphate + 1-(5'-Phosphoribosyl)-5-amino-4-imidazolecarboxamide + L-Glutamate (R04558, EC 4.3.2.10). Catalysed by imidazole glycerol-phosphate synthase subunit HisF: hisF (GXM22_02200); imidazole glycerol-phosphate synthase subunit HisH: hisH (GXM22_02190).
(6) D-erythro-1-(Imidazol-4-yl)glycerol 3-phosphate <=> 3-(Imidazol-4-yl)-2-oxopropyl phosphate. D-erythro-1-(Imidazol-4-yl)glycerol 3-phosphate <=> 3-(Imidazol-4-yl)-2-oxopropyl phosphate + H2O (R03457, EC 4.2.1.19). Catalysed by imidazoleglycerol-phosphate dehydratase: hisB (GXM22_02185).
(7) 3-(Imidazol-4-yl)-2-oxopropyl phosphate <=> L-Histidinol phosphate. L-Histidinol phosphate + 2-Oxoglutarate <=> 3-(Imidazol-4-yl)-2-oxopropyl phosphate + L-Glutamate (R03243, EC 2.6.1.9). Catalysed by histidinol-phosphate aminotransferase: GXM22_02180.
(8) L-Histidinol phosphate <=> L-Histidinol. L-Histidinol phosphate + H2O <=> L-Histidinol + Orthophosphate (R03013, EC 3.1.3.15). Catalysed by histidinol-phosphatase (PHP family): GXM22_02210.
(9) L-Histidinol <=> L-Histidinal. L-Histidinol + NAD+ <=> L-Histidinal + NADH + H+ (R03012, EC 1.1.1.23). Catalysed by histidinol dehydrogenase: hisD (GXM22_02175).
(10) L-Histidinal <=> L-Histidine. L-Histidinal + H2O + NAD+ <=> L-Histidine + NADH + H+ (R01163, EC 1.1.1.23). Catalysed by histidinol dehydrogenase: hisD.

[Reaction sequence 3]
(1) alpha-D-Glucose <=> alpha-D-Glucose 6-phosphate. ATP + alpha-D-Glucose <=> ADP + alpha-D-Glucose 6-phosphate (R01786, EC 2.7.1.2). Catalysed by glucokinase: GXM22_13910.
(2) alpha-D-Glucose 6-phosphate <=> D-Fructose 6-phosphate (R13199, EC 5.3.1.9). Catalysed by glucose-6-phosphate isomerase: GXM22_03940.
(3) D-Fructose 6-phosphate <=> D-Fructose 1,6-bisphosphate. ATP + D-Fructose 6-phosphate <=> ADP + D-Fructose 1,6-bisphosphate (R00756, EC 2.7.1.11). Catalysed by 6-phosphofructokinase 1: pfkA (GXM22_07730); ATP-dependent phosphofructokinase / diphosphate-dependent phosphofructokinase: GXM22_03015, GXM22_08190, GXM22_08195.
(4) D-Fructose 1,6-bisphosphate <=> Glycerone phosphate + D-Glyceraldehyde 3-phosphate (R01068, EC 4.1.2.13). Catalysed by fructose-bisphosphate aldolase, class II: fba (GXM22_12925).
(5) Glycerone phosphate <=> D-Glyceraldehyde 3-phosphate. D-Glyceraldehyde 3-phosphate <=> Glycerone phosphate (R01015, EC 5.3.1.1). Catalysed by triosephosphate isomerase (TIM): GXM22_10830.
(6) D-Glyceraldehyde 3-phosphate <=> 3-Phospho-D-glyceroyl phosphate. D-Glyceraldehyde 3-phosphate + Orthophosphate + NAD+ <=> 3-Phospho-D-glyceroyl phosphate + NADH + H+ (R01061, EC 1.2.1.12). Catalysed by glyceraldehyde 3-phosphate dehydrogenase (phosphorylating): gap (GXM22_10935).
(7) 3-Phospho-D-glyceroyl phosphate <=> 3-Phospho-D-glycerate. ATP + 3-Phospho-D-glycerate <=> ADP + 3-Phospho-D-glyceroyl phosphate (R01512, EC 2.7.2.3). Catalysed by phosphoglycerate kinase: GXM22_10835.
(8) 3-Phospho-D-glycerate <=> 2-Phospho-D-glycerate. 2-Phospho-D-glycerate <=> 3-Phospho-D-glycerate (R01518, EC 5.4.2.11, 5.4.2.12). Catalysed by 2,3-bisphosphoglycerate-dependent phosphoglycerate mutase: GXM22_00410; 2,3-bisphosphoglycerate-independent phosphoglycerate mutase: GXM22_10825.
(9) 2-Phospho-D-glycerate <=> Phosphoenolpyruvate. 2-Phospho-D-glycerate <=> Phosphoenolpyruvate + H2O (R00658, EC 4.2.1.11). Catalysed by enolase 1/2/3: eno (GXM22_11275).
(10) Phosphoenolpyruvate <=> Pyruvate. ATP + Pyruvate <=> ADP + Phosphoenolpyruvate (R00200, EC 2.7.1.40). Catalysed by pyruvate kinase: GXM22_06055, pyk (GXM22_10815).

[Reaction sequence 4]
(1) Cob(II)yrinate a,c diamide <=> Adenosyl cobyrinate a,c diamide. 2 ATP + 2 Cob(II)yrinate a,c diamide + [Reduced NADPH---hemoprotein reductase] <=> 2 Triphosphate + 2 Adenosyl cobyrinate a,c diamide + [Oxidized NADPH---hemoprotein reductase] (R12184, EC 2.5.1.17). Catalysed by cob(I)alamin adenosyltransferase: GXM22_09635.
(2) Adenosyl cobyrinate a,c diamide <=> Adenosyl cobyrinate hexaamide. Adenosyl cobyrinate a,c diamide + 4 L-Glutamine + 4 ATP + 4 H2O <=> Adenosyl cobyrinate hexaamide + 4 L-Glutamate + 4 Orthophosphate + 4 ADP (R05225, EC 6.3.5.10). Catalysed by adenosylcobyric acid synthase: GXM22_12090.
(3) Adenosyl cobyrinate hexaamide <=> Adenosyl cobinamide. ATP + Adenosyl cobyrinate hexaamide + (R)-1-Aminopropan-2-ol <=> ADP + Orthophosphate + Adenosyl cobinamide (R07302, EC 6.3.1.10). Catalysed by adenosylcobinamide-phosphate synthase: cobD (GXM22_12100).
(4) Adenosyl cobinamide <=> Adenosyl cobinamide phosphate. Adenosyl cobinamide + ATP <=> Adenosyl cobinamide phosphate + ADP (R05221, EC 2.7.1.156). Catalysed by adenosylcobinamide kinase / adenosylcobinamide-phosphate guanylyltransferase: GXM22_12110, GXM22_12120. Alternatively: Adenosyl cobinamide + GTP <=> Adenosyl cobinamide phosphate + GDP (R06558, EC 2.7.1.156). Catalysed by adenosylcobinamide kinase / adenosylcobinamide-phosphate guanylyltransferase: GXM22_12110, GXM22_12120.
  Alternative to steps 3-4: Adenosyl cobyrinate hexaamide <=> Adenosyl cobinamide phosphate. Adenosyl cobyrinate hexaamide + D-1-Aminopropan-2-ol O-phosphate + ATP <=> Adenosyl cobinamide phosphate + ADP + Orthophosphate (R06529, EC 6.3.1.10). Catalysed by adenosylcobinamide-phosphate synthase: cobD.
(5) Adenosyl cobinamide phosphate <=> Adenosine-GDP-cobinamide. Adenosyl cobinamide phosphate + GTP <=> Adenosine-GDP-cobinamide + Diphosphate (R05222, EC 2.7.7.62). Catalysed by adenosylcobinamide kinase / adenosylcobinamide-phosphate guanylyltransferase: GXM22_12110, GXM22_12120.
(6) New starting compound: Dimethylbenzimidazole <=> N1-(5-Phospho-alpha-D-ribosyl)-5,6-dimethylbenzimidazole. Nicotinate D-ribonucleotide + Dimethylbenzimidazole <=> Nicotinate + N1-(5-Phospho-alpha-D-ribosyl)-5,6-dimethylbenzimidazole + H+ (R04148, EC 2.4.2.21). Catalysed by nicotinate-nucleotide--dimethylbenzimidazole phosphoribosyltransferase: cobT (GXM22_12125).
(7) N1-(5-Phospho-alpha-D-ribosyl)-5,6-dimethylbenzimidazole <=> alpha-Ribazole. N1-(5-Phospho-alpha-D-ribosyl)-5,6-dimethylbenzimidazole + H2O <=> alpha-Ribazole + Orthophosphate (R04594, EC 3.1.3.73). Catalysed by alpha-ribazole phosphatase: GXM22_09630, GXM22_12105.
(8) Adenosine-GDP-cobinamide + alpha-Ribazole <=> Cobamide coenzyme. Cobamide coenzyme + GMP <=> Adenosine-GDP-cobinamide + alpha-Ribazole (R05223, EC 2.7.8.26). Catalysed by adenosylcobinamide-GDP ribazoletransferase: GXM22_12115.

[Reaction sequence 5]
(1) L-Aspartate <=> 4-Phospho-L-aspartate. ATP + L-Aspartate <=> ADP + 4-Phospho-L-aspartate (R00480, EC 2.7.2.4). Catalysed by aspartate kinase: GXM22_06320.
(2) 4-Phospho-L-aspartate <=> L-Aspartate 4-semialdehyde. L-Aspartate 4-semialdehyde + Orthophosphate + NADP+ <=> 4-Phospho-L-aspartate + NADPH + H+ (R02291, EC 1.2.1.11). Catalysed by aspartate-semialdehyde dehydrogenase: asd (GXM22_07565).
(3) L-Aspartate 4-semialdehyde <=> (2S,4S)-4-Hydroxy-2,3,4,5-tetrahydrodipicolinate. L-Aspartate 4-semialdehyde + Pyruvate <=> (2S,4S)-4-Hydroxy-2,3,4,5-tetrahydrodipicolinate + H2O (R10147, EC 4.3.3.7). Catalysed by 4-hydroxy-tetrahydrodipicolinate synthase: GXM22_07560.
(4) (2S,4S)-4-Hydroxy-2,3,4,5-tetrahydrodipicolinate <=> 2,3,4,5-Tetrahydrodipicolinate. 2,3,4,5-Tetrahydrodipicolinate + NAD+ + H2O <=> (2S,4S)-4-Hydroxy-2,3,4,5-tetrahydrodipicolinate + NADH + H+ (R04198, EC 1.17.1.8). Catalysed by 4-hydroxy-tetrahydrodipicolinate reductase: GXM22_07555. Alternatively: 2,3,4,5-Tetrahydrodipicolinate + NADP+ + H2O <=> (2S,4S)-4-Hydroxy-2,3,4,5-tetrahydrodipicolinate + NADPH + H+ (R04199, EC 1.17.1.8). Catalysed by 4-hydroxy-tetrahydrodipicolinate reductase: GXM22_07555.
(5) 2,3,4,5-Tetrahydrodipicolinate <=> LL-2,6-Diaminoheptanedioate. LL-2,6-Diaminoheptanedioate + 2-Oxoglutarate <=> 2,3,4,5-Tetrahydrodipicolinate + L-Glutamate + H2O (R07613, EC 2.6.1.83). Catalysed by LL-diaminopimelate aminotransferase: GXM22_05340.
(6) LL-2,6-Diaminoheptanedioate <=> meso-2,6-Diaminoheptanedioate (R02735, EC 5.1.1.7). Catalysed by diaminopimelate epimerase: GXM22_05345.
(7) meso-2,6-Diaminoheptanedioate <=> L-Lysine. meso-2,6-Diaminoheptanedioate <=> L-Lysine + CO2 (R00451, EC 4.1.1.20). Catalysed by diaminopimelate decarboxylase: GXM22_06190.

[Reaction sequence 6]
(1) Oxaloacetate <=> Phosphoenolpyruvate. ATP + Oxaloacetate <=> ADP + Phosphoenolpyruvate + CO2 (R00341, EC 4.1.1.49). Catalysed by phosphoenolpyruvate carboxykinase (ATP): pckA (GXM22_14630).
(2) Phosphoenolpyruvate <=> 2-Phospho-D-glycerate. Reaction R00658 (eno), as in step 9 of reaction sequence 3.
(3) 2-Phospho-D-glycerate <=> 3-Phospho-D-glycerate. Reaction R01518 (GXM22_00410, GXM22_10825), as in step 8 of reaction sequence 3.
(4) 3-Phospho-D-glycerate <=> 3-Phospho-D-glyceroyl phosphate. Reaction R01512 (GXM22_10835), as in step 7 of reaction sequence 3.
(5) 3-Phospho-D-glyceroyl phosphate <=> D-Glyceraldehyde 3-phosphate. Reaction R01061 (gap), as in step 6 of reaction sequence 3.
(6) D-Glyceraldehyde 3-phosphate <=> Glycerone phosphate. Reaction R01015 (GXM22_10830), as in step 5 of reaction sequence 3.
(7) Glycerone phosphate + D-Glyceraldehyde 3-phosphate <=> D-Fructose 1,6-bisphosphate. Reaction R01068 (fba), as in step 4 of reaction sequence 3.
(8) D-Fructose 1,6-bisphosphate <=> D-Fructose 6-phosphate. D-Fructose 1,6-bisphosphate + H2O <=> D-Fructose 6-phosphate + Orthophosphate (R00762, EC 3.1.3.11). Catalysed by fructose-1,6-bisphosphatase III: GXM22_09295.

[Reaction sequence 7]
(1) Oxaloacetate + Acetyl-CoA <=> Citrate. Citrate + CoA <=> Acetyl-CoA + H2O + Oxaloacetate (R00351, EC 2.3.3.1). Catalysed by citrate synthase: GXM22_10945.
(2) Citrate <=> Isocitrate. Citrate <=> cis-Aconitate + H2O (R01325, EC 4.2.1.3). Catalysed by aconitate hydratase: GXM22_06325. Then: Isocitrate <=> cis-Aconitate + H2O (R01900, EC 4.2.1.3). Catalysed by aconitate hydratase: GXM22_06325. Alternatively: Citrate <=> Isocitrate (R01324, EC 4.2.1.3). Catalysed by aconitate hydratase: GXM22_06325.
(3) Isocitrate <=> 2-Oxoglutarate. Isocitrate + NADP+ <=> Oxalosuccinate + NADPH + H+ (R01899, EC 1.1.1.42). Catalysed by isocitrate dehydrogenase: GXM22_01265. Then: Oxalosuccinate <=> 2-Oxoglutarate + CO2 (R00268, EC 1.1.1.42). Catalysed by isocitrate dehydrogenase: GXM22_01265. Alternatively: Isocitrate + NADP+ <=> 2-Oxoglutarate + CO2 + NADPH + H+ (R00267, EC 1.1.1.42). Catalysed by isocitrate dehydrogenase: GXM22_01265.

[Reaction sequence 8]
(1) D-Fructose 6-phosphate <=> D-Glucosamine 6-phosphate. L-Glutamine + D-Fructose 6-phosphate <=> L-Glutamate + D-Glucosamine 6-phosphate (R00768, EC 2.6.1.16). Catalysed by glutamine---fructose-6-phosphate transaminase (isomerizing): glmS (GXM22_05070).
(2) D-Glucosamine 6-phosphate <=> alpha-D-Glucosamine 1-phosphate. alpha-D-Glucosamine 1-phosphate <=> D-Glucosamine 6-phosphate (R02060, EC 5.4.2.10). Catalysed by phosphoglucosamine mutase: GXM22_01600.
(3) alpha-D-Glucosamine 1-phosphate <=> N-Acetyl-alpha-D-glucosamine 1-phosphate. Acetyl-CoA + alpha-D-Glucosamine 1-phosphate <=> CoA + N-Acetyl-alpha-D-glucosamine 1-phosphate (R05332, EC 2.3.1.157). Catalysed by bifunctional UDP-N-acetylglucosamine pyrophosphorylase / glucosamine-1-phosphate N-acetyltransferase: GXM22_01290.
(4) N-Acetyl-alpha-D-glucosamine 1-phosphate <=> UDP-N-acetyl-alpha-D-glucosamine. UTP + N-Acetyl-alpha-D-glucosamine 1-phosphate <=> Diphosphate + UDP-N-acetyl-alpha-D-glucosamine (R00416, EC 2.7.7.23). Catalysed by bifunctional UDP-N-acetylglucosamine pyrophosphorylase / glucosamine-1-phosphate N-acetyltransferase: GXM22_01290.
(5) UDP-N-acetyl-alpha-D-glucosamine <=> UDP-N-acetyl-3-(1-carboxyvinyl)-D-glucosamine. Phosphoenolpyruvate + UDP-N-acetyl-alpha-D-glucosamine <=> UDP-N-acetyl-3-(1-carboxyvinyl)-D-glucosamine + Orthophosphate (R00660, EC 2.5.1.7). Catalysed by UDP-N-acetylglucosamine 1-carboxyvinyltransferase: GXM22_03585, GXM22_09290.
(6) UDP-N-acetyl-3-(1-carboxyvinyl)-D-glucosamine <=> UDP-N-acetylmuramate. UDP-N-acetylmuramate + NAD+ <=> UDP-N-acetyl-3-(1-carboxyvinyl)-D-glucosamine + NADH + H+ (R03191, EC 1.3.1.98). Catalysed by UDP-N-acetylmuramate dehydrogenase: murB (GXM22_07750). Alternatively: UDP-N-acetylmuramate + NADP+ <=> UDP-N-acetyl-3-(1-carboxyvinyl)-D-glucosamine + NADPH + H+ (R03192, EC 1.3.1.98). Catalysed by UDP-N-acetylmuramate dehydrogenase: murB.

[Reaction sequence 9]
(1) L-Glutamine <=> Carbamoyl phosphate. 2 ATP + L-Glutamine + HCO3- + H2O <=> 2 ADP + Orthophosphate + L-Glutamate + Carbamoyl phosphate (R00575, EC 6.3.5.5). Catalysed by carbamoyl-phosphate synthase large subunit: carB (GXM22_02825); carbamoyl-phosphate synthase small subunit: carA (GXM22_02820).
(2) Carbamoyl phosphate <=> N-Carbamoyl-L-aspartate. Carbamoyl phosphate + L-Aspartate <=> Orthophosphate + N-Carbamoyl-L-aspartate (R01397, EC 2.1.3.2). Catalysed by aspartate carbamoyltransferase catalytic subunit: pyrB (GXM22_08120); aspartate carbamoyltransferase regulatory subunit: GXM22_08125.
(3) N-Carbamoyl-L-aspartate <=> (S)-Dihydroorotate. (S)-Dihydroorotate + H2O <=> N-Carbamoyl-L-aspartate (R01993, EC 3.5.2.3). Catalysed by dihydroorotase: GXM22_02795.
(4) (S)-Dihydroorotate <=> Orotate. (S)-Dihydroorotate + NAD+ <=> Orotate + H+ + NADH (R01869, EC 1.3.1.14). Catalysed by dihydroorotate dehydrogenase electron transfer subunit: GXM22_02805; dihydroorotate dehydrogenase (NAD+) catalytic subunit: GXM22_02810.
(5) Orotate + 5-Phospho-alpha-D-ribose 1-diphosphate <=> Orotidine 5'-phosphate. Orotidine 5'-phosphate + Diphosphate <=> Orotate + 5-Phospho-alpha-D-ribose 1-diphosphate (R01870, EC 2.4.2.10). Catalysed by orotate phosphoribosyltransferase: GXM22_02220, GXM22_02815.
(6) Orotidine 5'-phosphate <=> UMP. Orotidine 5'-phosphate <=> UMP + CO2 (R00965, EC 4.1.1.23). Catalysed by orotidine-5'-phosphate decarboxylase: pyrF (GXM22_02800).

[Reaction sequence 10]
(1) L-Aspartate <=> 4-Phospho-L-aspartate. Reaction R00480 (GXM22_06320), as in step 1 of reaction sequence 5.
(2) 4-Phospho-L-aspartate <=> L-Aspartate 4-semialdehyde. Reaction R02291 (asd), as in step 2 of reaction sequence 5.
(3) L-Aspartate 4-semialdehyde <=> L-Homoserine. L-Homoserine + NAD+ <=> L-Aspartate 4-semialdehyde + NADH + H+ (R01773, EC 1.1.1.3). Catalysed by homoserine dehydrogenase: GXM22_06310. Alternatively: L-Homoserine + NADP+ <=> L-Aspartate 4-semialdehyde + NADPH + H+ (R01775, EC 1.1.1.3). Catalysed by homoserine dehydrogenase: GXM22_06310.
(4) L-Homoserine <=> O-Phospho-L-homoserine. ATP + L-Homoserine <=> ADP + O-Phospho-L-homoserine (R01771, EC 2.7.1.39). Catalysed by homoserine kinase: GXM22_06315.
(5) O-Phospho-L-homoserine <=> L-Threonine. O-Phospho-L-homoserine + H2O <=> L-Threonine + Orthophosphate (R01466, EC 4.2.3.1). Catalysed by threonine synthase: GXM22_07835.

[Reaction sequence 11]
(1) L-Glutamate <=> N-Acetyl-L-glutamate. Acetyl-CoA + L-Glutamate <=> CoA + N-Acetyl-L-glutamate (R00259, EC 2.3.1.1). Catalysed by glutamate N-acetyltransferase / amino-acid N-acetyltransferase: argJ (GXM22_00340).
(2) N-Acetyl-L-glutamate <=> N-Acetyl-L-glutamate 5-phosphate. ATP + N-Acetyl-L-glutamate <=> ADP + N-Acetyl-L-glutamate 5-phosphate (R02649, EC 2.7.2.8). Catalysed by acetylglutamate kinase: argB (GXM22_00345).
(3) N-Acetyl-L-glutamate 5-phosphate <=> N-Acetyl-L-glutamate 5-semialdehyde. N-Acetyl-L-glutamate 5-semialdehyde + Orthophosphate + NADP+ <=> N-Acetyl-L-glutamate 5-phosphate + NADPH + H+ (R03443, EC 1.2.1.38). Catalysed by N-acetyl-gamma-glutamyl-phosphate reductase: argC (GXM22_00335).
(4) N-Acetyl-L-glutamate 5-semialdehyde <=> N-Acetylornithine. N-Acetylornithine + 2-Oxoglutarate <=> N-Acetyl-L-glutamate 5-semialdehyde + L-Glutamate (R02283, EC 2.6.1.11). Catalysed by acetylornithine/N-succinyldiaminopimelate aminotransferase: GXM22_00350.
(5) N-Acetylornithine <=> L-Ornithine. N-Acetylornithine + L-Glutamate <=> L-Ornithine + N-Acetyl-L-glutamate (R02282, EC 2.3.1.35). Catalysed by glutamate N-acetyltransferase / amino-acid N-acetyltransferase: argJ.

[Reaction sequence 12]
(1) D-Glucuronate <=> D-Fructuronate (R01482, EC 5.3.1.12). Catalysed by glucuronate isomerase: uxaC (GXM22_11395).
(2) D-Fructuronate <=> D-Mannonate. D-Mannonate + NAD+ <=> D-Fructuronate + NADH + H+ (R02454, EC 1.1.1.57). Catalysed by fructuronate reductase: GXM22_11305.
(3) D-Mannonate <=> 2-Dehydro-3-deoxy-D-gluconate. D-Mannonate <=> 2-Dehydro-3-deoxy-D-gluconate + H2O (R05606, EC 4.2.1.8). Catalysed by mannonate dehydratase: uxuA (GXM22_11310).
(4) 2-Dehydro-3-deoxy-D-gluconate <=> 2-Dehydro-3-deoxy-6-phospho-D-gluconate. ATP + 2-Dehydro-3-deoxy-D-gluconate <=> ADP + 2-Dehydro-3-deoxy-6-phospho-D-gluconate (R01541, EC 2.7.1.45). Catalysed by 2-dehydro-3-deoxygluconokinase: GXM22_09305, GXM22_11335.
(5) 2-Dehydro-3-deoxy-6-phospho-D-gluconate <=> Pyruvate + D-Glyceraldehyde 3-phosphate. 2-Dehydro-3-deoxy-6-phospho-D-gluconate <=> D-Glyceraldehyde 3-phosphate + Pyruvate (R05605, EC 4.1.2.14). Catalysed by 2-dehydro-3-deoxyphosphogluconate aldolase / (4S)-4-hydroxy-2-oxoglutarate aldolase: eda (GXM22_11330).

[Reaction sequence 13]
(1) Pantothenate <=> D-4'-Phosphopantothenate. ATP + Pantothenate <=> ADP + D-4'-Phosphopantothenate (R03018, EC 2.7.1.33). Catalysed by type III pantothenate kinase: GXM22_11840, GXM22_14755.
(2) D-4'-Phosphopantothenate <=> (R)-4'-Phosphopantothenoyl-L-cysteine. CTP + D-4'-Phosphopantothenate + L-Cysteine <=> CMP + Diphosphate + (R)-4'-Phosphopantothenoyl-L-cysteine (R04231, EC 6.3.2.5). Catalysed by phosphopantothenoylcysteine decarboxylase / phosphopantothenate---cysteine ligase: coaBC (GXM22_11845).
(3) (R)-4'-Phosphopantothenoyl-L-cysteine <=> Pantetheine 4'-phosphate. (R)-4'-Phosphopantothenoyl-L-cysteine <=> Pantetheine 4'-phosphate + CO2 (R03269, EC 4.1.1.36). Catalysed by phosphopantothenoylcysteine decarboxylase / phosphopantothenate---cysteine ligase: coaBC.
(4) Pantetheine 4'-phosphate <=> Dephospho-CoA. ATP + Pantetheine 4'-phosphate <=> Diphosphate + Dephospho-CoA (R03035, EC 2.7.7.3). Catalysed by pantetheine-phosphate adenylyltransferase: coaD (GXM22_07055).
(5) Dephospho-CoA <=> CoA. ATP + Dephospho-CoA <=> ADP + CoA (R00130, EC 2.7.1.24). Catalysed by dephospho-CoA kinase: GXM22_07180.

[Reaction sequence 14]
(1) D-Galacturonate <=> D-Tagaturonate (R01983, EC 5.3.1.12). Catalysed by glucuronate isomerase: uxaC.
(2) D-Tagaturonate <=> D-Altronate. D-Altronate + NAD+ <=> D-Tagaturonate + NADH + H+ (R02555, EC 1.1.1.58). Catalysed by tagaturonate reductase: GXM22_11390.
(3) D-Altronate <=> 2-Dehydro-3-deoxy-D-gluconate. D-Altronate <=> 2-Dehydro-3-deoxy-D-gluconate + H2O (R01540, EC 4.2.1.7). Catalysed by altronate hydrolase: GXM22_11385.
(4) 2-Dehydro-3-deoxy-D-gluconate <=> 2-Dehydro-3-deoxy-6-phospho-D-gluconate. Reaction R01541 (GXM22_09305, GXM22_11335), as in step 4 of reaction sequence 12.
(5) 2-Dehydro-3-deoxy-6-phospho-D-gluconate <=> Pyruvate + D-Glyceraldehyde 3-phosphate. Reaction R05605 (eda), as in step 5 of reaction sequence 12.

[Reaction sequence 15]
(1) D-Galactose <=> alpha-D-Galactose (R10619, EC 5.1.3.3). Catalysed by aldose 1-epimerase: GXM22_00150.
(2) alpha-D-Galactose <=> alpha-D-Galactose 1-phosphate. ATP + alpha-D-Galactose <=> ADP + alpha-D-Galactose 1-phosphate (R01092, EC 2.7.1.6). Catalysed by galactokinase: GXM22_08595, GXM22_09955.
(3) alpha-D-Galactose 1-phosphate + UDP-glucose <=> UDP-alpha-D-galactose + D-Glucose 1-phosphate. UDP-glucose + alpha-D-Galactose 1-phosphate <=> D-Glucose 1-phosphate + UDP-alpha-D-galactose (R00955, EC 2.7.7.12). Catalysed by UDPglucose--hexose-1-phosphate uridylyltransferase: galT (GXM22_09960).
(4) UDP-alpha-D-galactose <=> UDP-glucose. UDP-glucose <=> UDP-alpha-D-galactose (R00291, EC 5.1.3.2). Catalysed by UDP-glucose 4-epimerase: galE (GXM22_00155).

[Reaction sequence 16]
(1) 3-Methyl-2-oxobutanoic acid + Acetyl-CoA <=> alpha-Isopropylmalate. alpha-Isopropylmalate + CoA <=> Acetyl-CoA + 3-Methyl-2-oxobutanoic acid + H2O (R01213, EC 2.3.3.13). Catalysed by 2-isopropylmalate synthase: GXM22_11510.
(2) alpha-Isopropylmalate => (2R,3S)-3-Isopropylmalate. alpha-Isopropylmalate <=> 2-Isopropylmaleate + H2O (R03968, EC 4.2.1.33). Catalysed by 3-isopropylmalate/(R)-2-methylmalate dehydratase large subunit: leuC (GXM22_11505); 3-isopropylmalate/(R)-2-methylmalate dehydratase small subunit: leuD (GXM22_11500). Then: (2R,3S)-3-Isopropylmalate <=> 2-Isopropylmaleate + H2O (R04001, EC 4.2.1.33). Catalysed by 3-isopropylmalate/(R)-2-methylmalate dehydratase large subunit: leuC; 3-isopropylmalate/(R)-2-methylmalate dehydratase small subunit: leuD.
(3) (2R,3S)-3-Isopropylmalate <=> 4-Methyl-2-oxopentanoate. (2R,3S)-3-Isopropylmalate + NAD+ <=> (2S)-2-Isopropyl-3-oxosuccinate + NADH + H+ (R04426, EC 1.1.1.85). Catalysed by 3-isopropylmalate dehydrogenase: leuB (GXM22_11495). Then: 4-Methyl-2-oxopentanoate + CO2 <=> (2S)-2-Isopropyl-3-oxosuccinate (R01652). Non-enzymatic.

[Reaction sequence 17]
(1) D-Glucose 1-phosphate <=> dTDP-glucose. dTTP + D-Glucose 1-phosphate <=> Diphosphate + dTDP-glucose (R02328, EC 2.7.7.24). Catalysed by glucose-1-phosphate thymidylyltransferase: rfbA (GXM22_02995).
(2) dTDP-glucose <=> dTDP-4-oxo-6-deoxy-D-glucose. dTDP-glucose <=> dTDP-4-oxo-6-deoxy-D-glucose + H2O (R06513, EC 4.2.1.46). Catalysed by dTDP-glucose 4,6-dehydratase: rfbB (GXM22_03005).
(3) dTDP-4-oxo-6-deoxy-D-glucose <=> dTDP-4-dehydro-beta-L-rhamnose (R06514, EC 5.1.3.13). Catalysed by dTDP-4-dehydrorhamnose 3,5-epimerase: rfbC (GXM22_13080).
(4) dTDP-4-dehydro-beta-L-rhamnose <=> dTDP-L-rhamnose. dTDP-L-rhamnose + NADP+ <=> dTDP-4-dehydro-beta-L-rhamnose + NADPH + H+ (R02777, EC 1.1.1.133). Catalysed by dTDP-4-dehydrorhamnose reductase: rfbD (GXM22_03000), GXM22_08025.

[Reaction sequence 18 (genes listed for only part of it)]
(1) D-Glucose 1-phosphate <=> UDP-glucose. UTP + D-Glucose 1-phosphate <=> Diphosphate + UDP-glucose (R00289, EC 2.7.7.9). Catalysed by UTP--glucose-1-phosphate uridylyltransferase: GXM22_09845.
(2) UDP-glucose <=> Amylose. Reaction R00292. No gene is listed for this step.
(3) From the substrate of step 1: D-Glucose 1-phosphate <=> ADP-glucose. ATP + D-Glucose 1-phosphate <=> Diphosphate + ADP-glucose (R00948, EC 2.7.7.27). Catalysed by glucose-1-phosphate adenylyltransferase: GXM22_01080, glgD (GXM22_01085).
(4) ADP-glucose <=> Amylose. ADP-glucose + Amylose <=> ADP + Amylose (R02421, EC 2.4.1.21). Catalysed by starch synthase: GXM22_01090.
(5) Amylose <=> Starch (R02110, EC 2.4.1.18). Catalysed by 1,4-alpha-glucan branching enzyme: glgB (GXM22_01075), glgB (GXM22_04345).

[Reaction sequence 19]
(1) 5-(2-Hydroxyethyl)-4-methylthiazole <=> 4-Methyl-5-(2-phosphooxyethyl)thiazole. ATP + 5-(2-Hydroxyethyl)-4-methylthiazole <=> ADP + 4-Methyl-5-(2-phosphooxyethyl)thiazole (R04448, EC 2.7.1.50). Catalysed by hydroxyethylthiazole kinase: thiM (GXM22_01460).
(2) New starting compound: 4-Amino-5-hydroxymethyl-2-methylpyrimidine <=> 4-Amino-2-methyl-5-(phosphooxymethyl)pyrimidine. ATP + 4-Amino-5-hydroxymethyl-2-methylpyrimidine <=> ADP + 4-Amino-2-methyl-5-(phosphooxymethyl)pyrimidine (R03471, EC 2.7.1.49). Catalysed by hydroxymethylpyrimidine/phosphomethylpyrimidine kinase: thiD (GXM22_10000).
(3) 4-Amino-2-methyl-5-(phosphooxymethyl)pyrimidine <=> 4-Amino-5-hydroxymethyl-2-methylpyrimidine diphosphate. ATP + 4-Amino-2-methyl-5-(phosphooxymethyl)pyrimidine <=> ADP + 4-Amino-5-hydroxymethyl-2-methylpyrimidine diphosphate (R04509, EC 2.7.4.7). Catalysed by hydroxymethylpyrimidine/phosphomethylpyrimidine kinase: thiD.
(4) 4-Amino-5-hydroxymethyl-2-methylpyrimidine diphosphate + 4-Methyl-5-(2-phosphooxyethyl)thiazole <=> Thiamin monophosphate. 4-Amino-5-hydroxymethyl-2-methylpyrimidine diphosphate + 4-Methyl-5-(2-phosphooxyethyl)thiazole <=> Diphosphate + Thiamin monophosphate (R03223, EC 2.5.1.3). Catalysed by thiamine-phosphate pyrophosphorylase: thiE (GXM22_01465).

[Reaction sequence 20]
(1) 3-Phospho-D-glycerate <=> 3-Phosphonooxypyruvate. 3-Phospho-D-glycerate + NAD+ <=> 3-Phosphonooxypyruvate + NADH + H+ (R01513, EC 1.1.1.95). Catalysed by D-3-phosphoglycerate dehydrogenase / 2-oxoglutarate reductase: GXM22_02415.
(2) 3-Phosphonooxypyruvate <=> O-Phospho-L-serine. O-Phospho-L-serine + 2-Oxoglutarate <=> 3-Phosphonooxypyruvate + L-Glutamate (R04173, EC 2.6.1.52). Catalysed by phosphoserine aminotransferase: serC (GXM22_02420).
(3) O-Phospho-L-serine <=> L-Serine. O-Phospho-L-serine + H2O <=> L-Serine + Orthophosphate (R00582, EC 3.1.3.3). Catalysed by phosphoserine phosphatase: GXM22_02240.

[Reaction sequence 21]
(1) L-Glutamate <=> L-Glutamyl 5-phosphate. ATP + L-Glutamate <=> ADP + L-Glutamyl 5-phosphate (R00239, EC 2.7.2.11). Catalysed by glutamate 5-kinase: proB (GXM22_07020).
(2) L-Glutamyl 5-phosphate <=> L-Glutamate 5-semialdehyde. L-Glutamate 5-semialdehyde + Orthophosphate + NADP+ <=> L-Glutamyl 5-phosphate + NADPH + H+ (R03313, EC 1.2.1.41). Catalysed by glutamate-5-semialdehyde dehydrogenase: GXM22_07015.
(3) L-Glutamate 5-semialdehyde <=> (S)-1-Pyrroline-5-carboxylate. L-Glutamate 5-semialdehyde <=> (S)-1-Pyrroline-5-carboxylate + H2O (R03314). Non-enzymatic.
(4) (S)-1-Pyrroline-5-carboxylate <=> L-Proline. L-Proline + NADP+ <=> (S)-1-Pyrroline-5-carboxylate + NADPH + H+ (R01251, EC 1.5.1.2). Catalysed by pyrroline-5-carboxylate reductase: proC (GXM22_07025).

[Reaction sequence 22]
(1) Carbamoyl phosphate + L-Ornithine <=> L-Citrulline. Carbamoyl phosphate + L-Ornithine <=> Orthophosphate + L-Citrulline (R01398, EC 2.1.3.3). Catalysed by ornithine carbamoyltransferase: argF (GXM22_00355), argF (GXM22_02670).
(2) L-Citrulline + L-Aspartate <=> N-(L-Arginino)succinate. ATP + L-Citrulline + L-Aspartate <=> AMP + Diphosphate + N-(L-Arginino)succinate (R01954, EC 6.3.4.5). Catalysed by argininosuccinate synthase: GXM22_00325.
(3) N-(L-Arginino)succinate <=> L-Arginine + Fumarate. N-(L-Arginino)succinate <=> Fumarate + L-Arginine (R01086, EC 4.3.2.1). Catalysed by argininosuccinate lyase: argH (GXM22_00330).

[Reaction sequence 23]
(1) L-Serine <=> O-Acetyl-L-serine. L-Serine + Acetyl-CoA <=> O-Acetyl-L-serine + CoA (R00586, EC 2.3.1.30). Catalysed by serine O-acetyltransferase: cysE (GXM22_02790).
(2) O-Acetyl-L-serine + Hydrogen sulfide <=> L-Cysteine. O-Acetyl-L-serine + Hydrogen sulfide <=> L-Cysteine + Acetate (R00897, EC 2.5.1.47). Catalysed by cysteine synthase: cysK (GXM22_02915), GXM22_11940.

[Reaction sequence 24]
(1) Acetyl-CoA <=> Acetyl phosphate. Acetyl-CoA + Orthophosphate <=> CoA + Acetyl phosphate (R00230, EC 2.3.1.8). Catalysed by phosphate acetyltransferase: pta (GXM22_09380).
(2) Acetyl phosphate <=> Acetate. ATP + Acetate <=> ADP + Acetyl phosphate (R00315, EC 2.7.2.1). Catalysed by acetate kinase: GXM22_13510.

[Reaction sequence 25]
(1) Starch <=> D-Glucose 1-phosphate. Starch + Orthophosphate <=> Amylose + D-Glucose 1-phosphate (R02111, EC 2.4.1.1). Catalysed by glycogen phosphorylase: GXM22_03545, GXM22_05405; 4-alpha-glucanotransferase: malQ (GXM22_08300), malQ (GXM22_14170); pullulanase: pulA (GXM22_01025).
(2) D-Glucose 1-phosphate <=> D-Glucose 6-phosphate (R08639, EC 5.4.2.2). Catalysed by phosphoglucomutase: GXM22_04955.

[Reaction sequence 26 (genes listed for only part of it)]
(1) 5-Phospho-alpha-D-ribose 1-diphosphate + L-Glutamine <=> 5-Phosphoribosylamine. 5-Phosphoribosylamine + Diphosphate + L-Glutamate <=> L-Glutamine + 5-Phospho-alpha-D-ribose 1-diphosphate + H2O (R01072, EC 2.4.2.14). Catalysed by amidophosphoribosyltransferase: GXM22_05195.
(2) 5-Phosphoribosylamine <=> 5'-Phosphoribosylglycinamide. ATP + 5-Phosphoribosylamine + Glycine <=> ADP + Orthophosphate + 5'-Phosphoribosylglycinamide (R04144, EC 6.3.4.13). Catalysed by phosphoribosylamine---glycine ligase: purD (GXM22_05220).
(3) 5'-Phosphoribosylglycinamide <=> 5'-Phosphoribosyl-N-formylglycinamide. 10-Formyltetrahydrofolate + 5'-Phosphoribosylglycinamide <=> Tetrahydrofolate + 5'-Phosphoribosyl-N-formylglycinamide (R04325, EC 2.1.2.2). Catalysed by phosphoribosylglycinamide formyltransferase 1: GXM22_05205.
(4) 5'-Phosphoribosyl-N-formylglycinamide <=> 2-(Formamido)-N1-(5'-phosphoribosyl)acetamidine. ATP + 5'-Phosphoribosyl-N-formylglycinamide + L-Glutamine + H2O <=> ADP + Orthophosphate + 2-(Formamido)-N1-(5'-phosphoribosyl)acetamidine + L-Glutamate (R04463, EC 6.3.5.3). Catalysed by phosphoribosylformylglycinamidine synthase: GXM22_05225.
(5) 2-(Formamido)-N1-(5'-phosphoribosyl)acetamidine <=> Aminoimidazole ribotide. ATP + 2-(Formamido)-N1-(5'-phosphoribosyl)acetamidine <=> ADP + Orthophosphate + Aminoimidazole ribotide (R04208, EC 6.3.3.1). Catalysed by phosphoribosylformylglycinamidine cyclo-ligase: GXM22_05200.
(6) Aminoimidazole ribotide <=> 5-Carboxyamino-1-(5-phospho-D-ribosyl)imidazole. Reaction R07404. No gene is listed for this step.

Name of this pathway: Metabolic pathways - Faecalibacterium duncaniae JCM 31915
KEGG pathway fdu01100
Class: Pathway map
